One subsystem of KBase model GCF_000316515.1, a genome-scale metabolic model of Cyanobium gracile PCC 6307: 8 reactions and 6 genes.
The model file names no subsystems; reactions are grouped by the subsystem or pathway that their identifiers have in BiGG, VMH, KEGG or MetaCyc, so a group may be only a fragment of its pathway.

1. acetyl-CoA:3-methyl-2-oxobutanoate C-acetyltransferase (thioester-hydrolysing, carboxymethyl-forming), EC 2.3.3.13, 4.1.3.12
   H2O + Acetyl-CoA + 3-Methyl-2-oxobutanoate => CoA + H+ + 2-Isopropylmalate  (cytosol)
   Genes: CYAGR_RS01425

2. 2-Isopropylmalate hydro-lyase, EC 4.2.1.33
   2-Isopropylmalate <=> H2O + 2-Isopropylmaleate  (cytosol)
   Genes: CYAGR_RS09730 or CYAGR_RS09735 or (CYAGR_RS09730 and CYAGR_RS09735)

3. 3-Isopropylmalate hydro-lyase, EC 4.2.1.33
   3-Isopropylmalate <=> H2O + 2-Isopropylmaleate  (cytosol)
   Genes: CYAGR_RS09730 or CYAGR_RS09735 or (CYAGR_RS09730 and CYAGR_RS09735)

4. (S)-2-Aceto-2-hydroxybutanoate:NADP+ oxidoreductase (isomerizing), EC 1.1.1.86, 5.4.99.3
   2-Aceto-2-hydroxybutanoate <=> (R)-3-Hydroxy-3-methyl-2-oxopentanoate  (cytosol)
   Genes: CYAGR_RS06425

5. (R)-2,3-Dihydroxy-3-methylpentanoate:NADP+ oxidoreductase (isomerizing), EC 1.1.1.86
   NADP + 2,3-Dihydroxy-3-methylvalerate <=> NADPH + H+ + (R)-3-Hydroxy-3-methyl-2-oxopentanoate  (cytosol)
   Genes: CYAGR_RS06425

6. 3-Isopropylmalate:NAD+ oxidoreductase, EC 1.1.1.85
   NAD + 3-Isopropylmalate <=> NADH + H+ + 2-isopropyl-3-oxosuccinate  (cytosol)
   Genes: CYAGR_RS03420

7. (R)-2,3-Dihydroxy-3-methylpentanoate hydro-lyase, EC 4.2.1.9
   2,3-Dihydroxy-3-methylvalerate => H2O + 3MOP  (cytosol)
   Genes: CYAGR_RS02410

8. (R)-2,3-Dihydroxy-3-methylbutanoate:NADP+ oxidoreductase (isomerizing), EC 1.1.1.86
   NADP + 2,3-Dihydroxy-isovalerate <=> NADPH + H+ + 2-Oxo-3-hydroxyisovalerate  (cytosol)
   Genes: CYAGR_RS06425

Genes: CYAGR_RS01425, CYAGR_RS06425, CYAGR_RS09730, CYAGR_RS09735, CYAGR_RS03420, CYAGR_RS02410

Subsystem: Valine, leucine and isoleucine biosynthesis